One subsystem of AGORA2 Christensenellaceae nov ERR1022455, a genome-scale metabolic model of Christensenellaceae nov ERR1022455, version 2.01: 11 reactions and 6 genes.

- Glyceraldehyde 3-phosphate + proton + Pyruvate => Carbon dioxide + 1-deoxy-D-xylulose 5-phosphate in the cytosol. 1-deoxy-D-xylulose 5-phosphate synthase (EC 4.1.3.37), encoded by ERR1022455.contigs.RAST.CDS.1634.
- 1-deoxy-D-xylulose 5-phosphate + proton + Nicotinamide adenine dinucleotide phosphate - reduced <=> 2-C-methyl-D-erythritol 4-phosphate + Nicotinamide adenine dinucleotide phosphate in the cytosol. 1-deoxy-D-xylulose reductoisomerase, reversible (EC 1.1.1.267), encoded by ERR1022455.contigs.RAST.CDS.1788.
- 2-C-methyl-D-erythritol 4-phosphate + CTP + proton => 4-(cytidine 5-diphospho)-2-C-methyl-D-erythritol + Diphosphate in the cytosol. 2-C-methyl-D-erythritol 4-phosphate cytidylyltransferase (EC 2.7.7.60), no gene assigned.
- 4-(cytidine 5-diphospho)-2-C-methyl-D-erythritol + ATP => 2-phospho-4-(cytidine 5-diphospho)-2-C-methyl-D-erythritol + ADP + proton in the cytosol. 4-(cytidine 5-diphospho)-2-C-methyl-D-erythritol kinase (EC 2.7.1.148), encoded by ERR1022455.contigs.RAST.CDS.634.
- 2-phospho-4-(cytidine 5-diphospho)-2-C-methyl-D-erythritol => 2-C-methyl-D-erythritol 2,4-cyclodiphosphate + CMP in the cytosol. 2-C-methyl-D-erythritol 2,4-cyclodiphosphate synthase (EC 4.6.1.12), encoded by ERR1022455.contigs.RAST.CDS.505.
- 2-C-methyl-D-erythritol 2,4-cyclodiphosphate + Nicotinamide adenine dinucleotide - reduced => 1-hydroxy-2-methyl-2-(E)-butenyl 4-diphosphate + Water + Nicotinamide adenine dinucleotide in the cytosol. 2C-methyl-D-erythritol 2,4 cyclodiphosphate dehydratase (EC 1.17.7.1), encoded by ERR1022455.contigs.RAST.CDS.1786.
- 1-hydroxy-2-methyl-2-(E)-butenyl 4-diphosphate + proton + Nicotinamide adenine dinucleotide - reduced => Dimethylallyl diphosphate + Water + Nicotinamide adenine dinucleotide in the cytosol. 1-hydroxy-2-methyl-2-(E)-butenyl 4-diphosphate reductase (dmpp) (EC 1.17.1.2), no gene assigned.
- 2-trans,6-trans,10-trans-geranylgeranyl diphosphate(3-) + Isopentenyl diphosphate => all-trans-Pentaprenyl diphosphate + Diphosphate in the cytosol. geranylgeranyltranstransferase (EC 2.5.1.81), encoded by ERR1022455.contigs.RAST.CDS.1986.
- Isopentenyl diphosphate + all-trans-Pentaprenyl diphosphate => all-trans-Hexaprenyl diphosphate + Diphosphate in the cytosol. trans-pentaprenyltranstransferase (EC 2.5.1.90), encoded by ERR1022455.contigs.RAST.CDS.1986.
- all-trans-Hexaprenyl diphosphate + Isopentenyl diphosphate => all-trans-Heptaprenyl diphosphate + Diphosphate in the cytosol. trans-hexaprenyltranstransferase (EC 2.5.1.30), encoded by ERR1022455.contigs.RAST.CDS.1986 and unknown gene.
- all-trans-Heptaprenyl diphosphate + Isopentenyl diphosphate => all-trans-Octaprenyl diphosphate + Diphosphate in the cytosol. all-trans-Heptaprenyltransferase (EC 2.5.1.90), no gene assigned.

Subsystem: Terpenoid backbone biosynthesis